Glycosphingolipid metabolism in an organism or community that the file does not name
Subsystem of Model Exported from COBRA Toolbox (davissineath/oncovirus-hpv), a genome-scale metabolic model of an organism or community that the file does not name. It holds 12 reactions and 5 genes.
The model file names no subsystems; reactions are grouped by the subsystem or pathway that their identifiers have in BiGG, VMH, KEGG or MetaCyc, so a group may be only a fragment of its pathway.

1. RE2677
   N-acylsphingosine + UDP-D-galactose(2-) -> N-acyl-beta-D-galactosylsphingosine + proton + UDP(3-)  (cytoplasm)

2. RE2666
   N-acyl-beta-D-galactosylsphingosine + UDP-D-galactose(2-) -> Digalactosylceramide + proton + UDP(3-)  (cytoplasm)

3. RE2677
   N-acylsphingosine + UDP-D-galactose(2-) -> N-acyl-beta-D-galactosylsphingosine + proton + UDP(3-)  (extracellular space)

4. RE2677
   N-acylsphingosine + UDP-D-galactose(2-) -> N-acyl-beta-D-galactosylsphingosine + proton + UDP(3-)  (Golgi apparatus)

5. RE2677
   N-acylsphingosine + UDP-D-galactose(2-) -> N-acyl-beta-D-galactosylsphingosine + proton + UDP(3-)  (nucleus)

6. RE2677
   N-acylsphingosine + UDP-D-galactose(2-) -> N-acyl-beta-D-galactosylsphingosine + proton + UDP(3-)  (endoplasmic reticulum)
   Genes: HGNC:12555 or HGNC:929

7. RE2680
   D-glucosyl-N-acylsphingosine + UDP-D-galactose(2-) -> beta-D-galactosyl-(1->4)-beta-D-glucosyl-(1<->1)-N-acylsphingosine + proton + UDP(3-)  (cytoplasm)

8. RE2722
   beta-D-galactosyl-(1->4)-beta-D-glucosyl-(1<->1)-N-acylsphingosine + 3'-phosphonato-5'-adenylyl sulfate(4-) -> Lactosylceramide sulfate + adenosine 3',5'-bismonophosphate(4-)  (cytoplasm)
   Genes: HGNC:11455 or HGNC:24240

9. RE2717
   psychosine(1+) + water <-> D-galactose + sphingosine(1+)  (lysosome)
   Genes: HGNC:4115

10. RE2718
   psychosine(1+) + 3'-phosphonato-5'-adenylyl sulfate(4-) -> psychosine sulfate + proton + adenosine 3',5'-bismonophosphate(4-)  (cytoplasm)
   Genes: HGNC:11455 or HGNC:24240

11. RE2718
   psychosine(1+) + 3'-phosphonato-5'-adenylyl sulfate(4-) -> psychosine sulfate + proton + adenosine 3',5'-bismonophosphate(4-)  (Golgi apparatus)
   Genes: HGNC:24240

12. RE2722
   beta-D-galactosyl-(1->4)-beta-D-glucosyl-(1<->1)-N-acylsphingosine + 3'-phosphonato-5'-adenylyl sulfate(4-) -> Lactosylceramide sulfate + adenosine 3',5'-bismonophosphate(4-)  (Golgi apparatus)
   Genes: HGNC:24240